AGORA2 Enterococcus faecalis B84847: Citric acid cycle
Organism: Enterococcus faecalis B84847
4 reactions and 6 genes.

1. Citrate Lyase (CITL), EC 4.1.3.6
   Citrate → Acetate + Oxaloacetate  (cytosol)
   Genes: Q9A_RS16550 or Q9A_RS16545 or Q9A_RS16555

2. Malate Dehydrogenase (MDH), EC 1.1.1.299, 1.1.1.37
   L-malate + Nicotinamide adenine dinucleotide ⇌ proton + Nicotinamide adenine dinucleotide - reduced + Oxaloacetate  (cytosol)
   Genes: 1151190.3.1823_38.peg or 1151190.3.2791_38.peg

3. fumarate reductase (FRD7), EC 1.3.99.1
   Fumarate + Ubiquinol-8 → Ubiquinone-8 + Succinate  (cytosol)

4. succinate dehydrogenase (SUCD1), EC 1.3.5.2
   Flavin adenine dinucleotide oxidized + Succinate ⇌ Flavin adenine dinucleotide reduced + Fumarate  (cytosol)
   Genes: Q9A_RS09630